# Phospholipid Biosynthesis CL(10:0/18:1(11Z)/18:1(11Z)/24:1(11Z)) (PW757261)

Organism: Escherichia coli
Category: Metabolic

## Reactions among these elements
1. Dihydroxyacetone phosphate + Hydrogen Ion + NADPH => NADP + Glycerol 3-phosphate; catalyst: glycerol-3-phosphate dehydrogenase (aerobic) (gpsA)
2. Decanoyl-CoA + Glycerol 3-phosphate => Coenzyme A + LysoPA(10:0/0:0); catalyst: Glycerol-3-phosphate acyltransferase, glycerol-3-phosphate acyltransferase (plsB)

## Proteins
Glycerol-3-phosphate dehydrogenase [NAD(P)+] (gpsA, P0A6S7); Glycerol-3-phosphate acyltransferase (plsB, P0A7A7)

## Metabolites
Decanoyl-CoA; Dihydroxyacetone phosphate; Glycerol 3-phosphate; LysoPA(10:0/0:0); NADP; NADPH

## Description
Phospholipids are membrane components in E. coli. The major phospholipids of E. coli are phosphatidylethanolamine, phosphatidylglycerol and cardiolipin. All phospholipids contain sn-glycerol-3-phosphate esterified with fatty acids at the sn-1 and sn-2 positions. The reaction starts from a glycerone phosphate (dihydroxyacetone phosphate) produced in glycolysis. The glycerone phosphate is transformed to a sn-glycerol 3-phosphate (glycerol 3 phosphate) by NADPH driven glycerol-3-phosphate dehydrogenase. Sn-glycerol 3-phosphate is transformed to a 1-acyl-sn-glycerol 3-phosphate(1-oleyl-2-lyso-phosphatidate , 1-palmitoylglycerol 3-phosphate , 1-stearoyl-sn-glycerol 3-phosphate). This can be achieve by a sn-glycerol-3-phosphate 1-0-acyltransferase that interacts either with a long-chain acyl-CoA or with an acyl-[acp]. The 1-acyl-sn-glycerol 3-phosphate is transformed into a 1,2-diacyl-sn-glycerol 3-phosphate through a 1-acylglycerol-3-phosphate O-acyltransferase. This compound is then converted into a CPD-diacylglycerol through a CTP (phosphatidate cytididyltransferase. CPD-diacylglycerol can be transformed either to a L-1-phosphatidylserine or a L-1-phosphatidylglycerol-phosphate through a phosphatidylserine synthase or a phosphatidylglycerophosphate synthase respectively. The L-1-phosphatidylserine transforms into L-1-phosphatidylethanolamine through a phosphatidylserine decarboxylase, o the other hand L-1-phosphatidylglycerol-phosphate gets transformed into a L-1-phosphatidyl-glycerol through a phosphatidylglycerophosphatase. These 2 products combines produce a cardiolipin and a ethanolamine. The L-1 phosphatidyl-glycerol can also interact with cardiolipin synthase resulting in a glycerol and a cardiolipin.

## References
PMID 26443744